A KEGG organism pathway
Organism: Escherichia coli O104:H4 2009EL-2071 (EAEC) (Prokaryotes > Bacteria > Enterobacteria > Escherichia)
Genes are placed on KEGG's reference pathway by orthology. The organism may not use every step.

Reaction sequence 1:
1) L-Aspartate => 4-Phospho-L-aspartate. ATP + L-Aspartate <=> ADP + 4-Phospho-L-aspartate (R00480, EC 2.7.2.4). Catalysed by aspartate kinase: O3O_01600; bifunctional aspartokinase / homoserine dehydrogenase 1: thrA (O3O_03850); bifunctional aspartokinase / homoserine dehydrogenase 2: metL (O3O_01210).
2) 4-Phospho-L-aspartate => L-Aspartate 4-semialdehyde. L-Aspartate 4-semialdehyde + Orthophosphate + NADP+ <=> 4-Phospho-L-aspartate + NADPH + H+ (R02291, EC 1.2.1.11). Catalysed by aspartate-semialdehyde dehydrogenase: O3O_23765.
3) L-Aspartate 4-semialdehyde => (2S,4S)-4-Hydroxy-2,3,4,5-tetrahydrodipicolinate. L-Aspartate 4-semialdehyde + Pyruvate <=> (2S,4S)-4-Hydroxy-2,3,4,5-tetrahydrodipicolinate + H2O (R10147, EC 4.3.3.7). Catalysed by 4-hydroxy-tetrahydrodipicolinate synthase: O3O_18610.
4) (2S,4S)-4-Hydroxy-2,3,4,5-tetrahydrodipicolinate => 2,3,4,5-Tetrahydrodipicolinate. 2,3,4,5-Tetrahydrodipicolinate + NAD+ + H2O <=> (2S,4S)-4-Hydroxy-2,3,4,5-tetrahydrodipicolinate + NADH + H+ (R04198, EC 1.17.1.8). Catalysed by 4-hydroxy-tetrahydrodipicolinate reductase: O3O_03990. Alternatively: 2,3,4,5-Tetrahydrodipicolinate + NADP+ + H2O <=> (2S,4S)-4-Hydroxy-2,3,4,5-tetrahydrodipicolinate + NADPH + H+ (R04199, EC 1.17.1.8). Catalysed by 4-hydroxy-tetrahydrodipicolinate reductase: O3O_03990.
5) 2,3,4,5-Tetrahydrodipicolinate => N-Succinyl-2-L-amino-6-oxoheptanedioate. Succinyl-CoA + 2,3,4,5-Tetrahydrodipicolinate + H2O <=> CoA + N-Succinyl-2-L-amino-6-oxoheptanedioate (R04365, EC 2.3.1.117). Catalysed by 2,3,4,5-tetrahydropyridine-2,6-dicarboxylate N-succinyltransferase: dapD (O3O_04640).
6) N-Succinyl-2-L-amino-6-oxoheptanedioate <=> N-Succinyl-LL-2,6-diaminoheptanedioate. N-Succinyl-LL-2,6-diaminoheptanedioate + 2-Oxoglutarate <=> N-Succinyl-2-L-amino-6-oxoheptanedioate + L-Glutamate (R04475, EC 2.6.1.17). Catalysed by acetylornithine/N-succinyldiaminopimelate aminotransferase: argD (O3O_23380).
7) N-Succinyl-LL-2,6-diaminoheptanedioate => LL-2,6-Diaminoheptanedioate. N-Succinyl-LL-2,6-diaminoheptanedioate + H2O <=> Succinate + LL-2,6-Diaminoheptanedioate (R02734, EC 3.5.1.18). Catalysed by succinyl-diaminopimelate desuccinylase: O3O_18560.
8) LL-2,6-Diaminoheptanedioate <=> meso-2,6-Diaminoheptanedioate (R02735, EC 5.1.1.7). Catalysed by diaminopimelate epimerase: dapF (O3O_00520).
9) meso-2,6-Diaminoheptanedioate => L-Lysine. meso-2,6-Diaminoheptanedioate <=> L-Lysine + CO2 (R00451, EC 4.1.1.20). Catalysed by diaminopimelate decarboxylase: O3O_20330.

Further reactions:
* meso-2,6-Diaminoheptanedioate => UDP-N-acetylmuramoyl-L-alanyl-gamma-D-glutamyl-meso-2,6-diaminopimelate. ATP + UDP-N-acetylmuramoyl-L-alanyl-D-glutamate + meso-2,6-Diaminoheptanedioate <=> ADP + Orthophosphate + UDP-N-acetylmuramoyl-L-alanyl-gamma-D-glutamyl-meso-2,6-diaminopimelate (R02788, EC 6.3.2.13). Catalysed by UDP-N-acetylmuramoyl-L-alanyl-D-glutamate--2,6-diaminopimelate ligase: murE (O3O_04255).
* UDP-N-acetylmuramoyl-L-alanyl-gamma-D-glutamyl-meso-2,6-diaminopimelate => UDP-N-acetylmuramoyl-L-alanyl-D-glutamyl-6-carboxy-L-lysyl-D-alanyl-D-alanine. ATP + UDP-N-acetylmuramoyl-L-alanyl-gamma-D-glutamyl-meso-2,6-diaminopimelate + D-Alanyl-D-alanine <=> ADP + Orthophosphate + UDP-N-acetylmuramoyl-L-alanyl-D-glutamyl-6-carboxy-L-lysyl-D-alanyl-D-alanine (R04617, EC 6.3.2.10). Catalysed by UDP-N-acetylmuramoyl-tripeptide--D-alanyl-D-alanine ligase: murF (O3O_04260).
* L-Homoserine <=> L-Aspartate 4-semialdehyde. L-Homoserine + NAD+ <=> L-Aspartate 4-semialdehyde + NADH + H+ (R01773, EC 1.1.1.3). Catalysed by bifunctional aspartokinase / homoserine dehydrogenase 1: thrA; bifunctional aspartokinase / homoserine dehydrogenase 2: metL.
* L-Homoserine <=> L-Aspartate 4-semialdehyde. L-Homoserine + NADP+ <=> L-Aspartate 4-semialdehyde + NADPH + H+ (R01775, EC 1.1.1.3). Catalysed by bifunctional aspartokinase / homoserine dehydrogenase 1: thrA; bifunctional aspartokinase / homoserine dehydrogenase 2: metL.

The pathway described above: Lysine biosynthesis - Escherichia coli O104:H4 2009EL-2071 (EAEC)
KEGG pathway eso00300
Class: Metabolism > Amino acid metabolism

Modules complete in this genome:
* Lysine biosynthesis, succinyl-DAP pathway, aspartate => lysine (M00016)
